Quorum sensing - Lacticaseibacillus rhamnosus LOCK908
KEGG pathway lrc02024
Organism: Lacticaseibacillus rhamnosus LOCK908 (Prokaryotes > Bacteria > Bacilli > Lacticaseibacillus)
Projected from a reference pathway through KEGG orthologs, so not all of it need apply to this organism.
Class: Cellular Processes > Cellular community - prokaryotes

Quorum sensing (QS) is a regulatory system that allows bacteria to share information about cell density and adjust gene expression accordingly. All QS bacteria produce and release chemical signal molecules called autoinducers (AIs) that increase in concentration as a function of cell density. The most commonly studied AIs belong to one of the following three categories: acylated homoserine lactones, also referred to as AI-1, used by Gram-negative bacteria; peptide signals, used by Gram-positive bacteria; and AI-2, used by both Gram-negative and Gram-positive bacteria. QS can be divided into at least 4 steps: production of AIs by the bacterial cell; release of AIs, either actively or passively, into the surrounding environment; recognition of AIs by specific receptors; and leading to changes in gene regulation once they exceed a threshold concentration. The processes controlled by QS include virulence, competence, conjugation, antibiotic production, motility, sporulation, and biofilm formation.

## Interactions and regulation (reference wiring, genes placed by orthology)
  LOCK908_2454 [agrA] induces expression of LOCK908_2454 [agrA].
  Oxygen activates LOCK908_0689 [ciaH].
  LOCK908_0689 [ciaH] activates LOCK908_0688 [ciaR] by phosphorylation.
  LOCK908_2454 [agrA] induces expression of LOCK908_2449 [blpA] and LOCK908_2448 [blpB].
  LOCK908_0743 [luxS] is linked to R-THMF (relation type not given).
  LOCK908_0650 [lacD]/LOCK908_2658 [lacD] inhibits LOCK908_2395 [ropB]/LOCK908_0514 [ropB].
  LOCK908_0550 [nisK] activates LOCK908_0549 [nisR] by phosphorylation.
  LOCK908_0549 [nisR] induces expression of LOCK908_0550 [nisK] and LOCK908_0549 [nisR].

## Genes
  LOCK908_0743: S-ribosylhomocysteine lyase/Autoinducer-2 production protein LuxS [K07173; EC 4.4.1.21]
  LOCK908_2112: dTDP-rhamnosyl transferase RfbF [K12990; EC 2.4.1.-]
  LOCK908_0303: Branched-chain amino acid ABC transporter, amino acid-binding protein [K01999]
  LOCK908_0304: High-affinity branched-chain amino acid transport system permease protein LivH [K01997]
  LOCK908_0305: Branched-chain amino acid transport system permease protein LivM [K01998]
  LOCK908_0306: Branched-chain amino acid transport ATP-binding protein LivG [K01995]
  LOCK908_0307: Branched-chain amino acid transport ATP-binding protein LivF [K01996]
  LOCK908_2454: Three-component quorum-sensing regulatory system, response regulator [K07707]
  LOCK908_0689: Hypothetical protein [K14982; EC 2.7.13.3]
  LOCK908_0688: Two component system response regulator CiaR [K14983]
  LOCK908_0350: Oligopeptide ABC transporter, periplasmic oligopeptide-binding protein OppA [K15580]
  LOCK908_2879: Oligopeptide ABC transporter, periplasmic oligopeptide-binding protein OppA [K15580]
  LOCK908_0203: Oligopeptide ABC transporter, periplasmic oligopeptide-binding protein OppA [K15580]
  LOCK908_1996: Oligopeptide ABC transporter, periplasmic oligopeptide-binding protein OppA [K15580]
  LOCK908_1276: Oligopeptide ABC transporter, periplasmic oligopeptide-binding protein OppA [K15580]
  LOCK908_2129: Oligopeptide ABC transporter, periplasmic oligopeptide-binding protein OppA [K15580]
  LOCK908_1995: Oligopeptide transport system permease protein OppB [K15581]
  LOCK908_2128: Oligopeptide transport system permease protein OppB [K15581]
  LOCK908_1994: Oligopeptide transport system permease protein OppC [K15582]
  LOCK908_2127: Oligopeptide transport system permease protein OppC [K15582]
  LOCK908_1992: Oligopeptide transport ATP-binding protein OppD [K15583]
  LOCK908_2126: Oligopeptide transport ATP-binding protein OppD [K15583]
  LOCK908_1991: Oligopeptide transport ATP-binding protein OppF [K10823]
  LOCK908_2125: Oligopeptide transport ATP-binding protein OppF [K10823]
  LOCK908_2449: Bacteriocin ABC-transporter, ATP-binding and permease component [K20344]
  LOCK908_2448: Bacteriocin ABC-transporter, putative component [K20345]
  LOCK908_0102: Transcriptional regulator, xre family [K20373]
  LOCK908_2787: Hypothetical protein [K20373]
  LOCK908_1689: Oligopeptide ABC transporter, periplasmic oligopeptide-binding protein OppA [K02035]
  LOCK908_1691: Oligopeptide transport system permease protein OppB [K02033]
  LOCK908_1690: Oligopeptide transport system permease protein OppC [K02034]
  LOCK908_1693: Oligopeptide transport ATP-binding protein OppD [K02031]
  LOCK908_1692: Oligopeptide transport ATP-binding protein OppF [K02032]
  LOCK908_2395: Positive transcriptional regulator MutR family [K20375]
  LOCK908_0514: Transcriptional regulator, xre family [K20375]
  LOCK908_0650: Tagatose 1,6-bisphosphate aldolase [K01635; EC 4.1.2.40]
  LOCK908_2658: Tagatose 1,6-bisphosphate aldolase [K01635; EC 4.1.2.40]
  LOCK908_3001: Inner membrane protein translocase component YidC, short form OxaI-like protein [K03217]
  LOCK908_1761: Inner membrane protein translocase component YidC, OxaA protein [K03217]
  LOCK908_2354: Preprotein translocase subunit SecE [K03073]
  LOCK908_1016: Preprotein translocase subunit SecG [K03075]
  LOCK908_2537: Preprotein translocase secY subunit [K03076]
  LOCK908_0749: Preprotein translocase subunit YajC [K03210]
  LOCK908_2763: Preprotein translocase subunit YajC [K03210]
  LOCK908_0965: Protein export cytoplasm protein SecA ATPase RNA helicase [K03070; EC 7.4.2.8]
  LOCK908_1160: Protein export cytoplasm protein SecA2 ATPase RNA helicase [K03070; EC 7.4.2.8]
  LOCK908_1686: Signal recognition particle receptor protein FtsY (alpha subunit) [K03110]
  LOCK908_1681: Signal recognition particle, subunit Ffh SRP54 [K03106; EC 3.6.5.4]
  LOCK908_0550: Signal transduction histidine kinase [K20487; EC 2.7.13.3]
  LOCK908_0549: DNA-binding response regulator, OmpR family [K20488]
